Membrane Lipid Metabolism in Salmonella enterica subsp. enterica serovar Typhimurium str. LT2
Subsystem of OptFlux repository model STM_v1.0, a genome-scale metabolic model of Salmonella enterica subsp. enterica serovar Typhimurium str. LT2. It holds 41 reactions and 14 genes.

1. acyl CoA dehydrogenase octadecanoyl CoA
   Flavin-adenine-dinucleotide-oxidized + Stearoyl-CoA-n-C180CoA <=> Flavin-adenine-dinucleotide-reduced + trans-Octadec-2-enoyl-CoA  (cytosol)
   Genes: yafH

2. acyl CoA dehydrogenase butanoyl CoA, EC 1.3.3.6, 1.3.8.1, 1.3.8.7
   Butanoyl-CoA + Flavin-adenine-dinucleotide-oxidized <=> Flavin-adenine-dinucleotide-reduced + Crotonoyl-CoA  (cytosol)
   Genes: yafH

3. 3 hydroxyacyl CoA dehydratase 3 hydroxybutanoyl CoA, EC 4.2.1.150, 4.2.1.17, 4.2.1.55
   S-3-Hydroxybutanoyl-CoA <=> H2O + Crotonoyl-CoA  (cytosol)
   Genes: fadB or yfcX

4. acyl CoA dehydrogenase hexanoyl CoA, EC 1.3.99.3
   Flavin-adenine-dinucleotide-oxidized + Hexanoyl-CoA-n-C60CoA <=> Flavin-adenine-dinucleotide-reduced + trans-Hex-2-enoyl-CoA  (cytosol)
   Genes: yafH

5. acyl CoA dehydrogenase octanoyl CoA, EC 1.3.3.6, 1.3.8.7, 1.3.8.8
   Flavin-adenine-dinucleotide-oxidized + Octanoyl-CoA-n-C80CoA <=> Flavin-adenine-dinucleotide-reduced + trans-Oct-2-enoyl-CoA  (cytosol)
   Genes: yafH

6. acyl CoA dehydrogenase decanoyl CoA, EC 1.3.99.3
   Flavin-adenine-dinucleotide-oxidized + Decanoyl-CoA-n-C100CoA <=> Flavin-adenine-dinucleotide-reduced + trans-Dec-2-enoyl-CoA  (cytosol)
   Genes: yafH

7. 3 hydroxyacyl CoA dehydratase 3 hydroxydecanoyl CoA, EC 4.2.1.17, 4.2.1.74
   S-3-Hydroxydecanoyl-CoA <=> H2O + trans-Dec-2-enoyl-CoA  (cytosol)
   Genes: fadB or yfcX

8. acyl CoA dehydrogenase dodecanoyl CoA, EC 1.3.3.6, 1.3.8.7, 1.3.8.8
   Flavin-adenine-dinucleotide-oxidized + Dodecanoyl-CoA-n-C120CoA <=> Flavin-adenine-dinucleotide-reduced + trans-Dodec-2-enoyl-CoA  (cytosol)
   Genes: yafH

9. 3 hydroxyacyl CoA dehydratase 3 hydroxydodecanoyl CoA, EC 4.2.1.17, 4.2.1.74
   S-3-Hydroxydodecanoyl-CoA <=> H2O + trans-Dodec-2-enoyl-CoA  (cytosol)
   Genes: fadB or yfcX

10. acyl CoA dehydrogenase tetradecanoyl CoA, EC 1.3.3.6, 1.3.8.7, 1.3.8.8
   Flavin-adenine-dinucleotide-oxidized + Tetradecanoyl-CoA-n-C140CoA <=> Flavin-adenine-dinucleotide-reduced + trans-Tetradec-2-enoyl-CoA  (cytosol)
   Genes: yafH

11. acyl CoA dehydrogenase hexadecanoyl CoA, EC 1.3.3.6, 1.3.8.7, 1.3.8.8
   Flavin-adenine-dinucleotide-oxidized + Palmitoyl-CoA-n-C160CoA <=> Flavin-adenine-dinucleotide-reduced + trans-Hexadec-2-enoyl-CoA  (cytosol)
   Genes: yafH

12. 3 hydroxyacyl CoA dehydratase 3 hydroxyhexadecanoyl CoA, EC 4.2.1.17, 4.2.1.74
   S-3-Hydroxyhexadecanoyl-CoA <=> H2O + trans-Hexadec-2-enoyl-CoA  (cytosol)
   Genes: fadB or yfcX

13. 3 hydroxyacyl CoA dehydratase 3 hydroxytetradecanoyl CoA, EC 4.2.1.17, 4.2.1.74
   S-3-Hydroxytetradecanoyl-CoA <=> H2O + trans-Tetradec-2-enoyl-CoA  (cytosol)
   Genes: fadB or yfcX

14. 3 hydroxyacyl CoA dehydratase 3 hydroxyoctanoyl CoA, EC 4.2.1.17, 4.2.1.74
   S-3-Hydroxyoctanoyl-CoA <=> H2O + trans-Oct-2-enoyl-CoA  (cytosol)
   Genes: yfcX or fadB

15. 3 hydroxyacyl CoA dehydratase 3 hydroxyhexanoyl CoA, EC 4.2.1.17, 4.2.1.74
   S-3-Hydroxyhexanoyl-CoA <=> H2O + trans-Hex-2-enoyl-CoA  (cytosol)
   Genes: fadB or yfcX

16. 3 hydroxyacyl CoA dehydratase 3 hydroxyoctadecanoyl CoA, EC 4.2.1.134, 4.2.1.17
   S-3-Hydroxyoctadecanoyl-CoA <=> H2O + trans-Octadec-2-enoyl-CoA  (cytosol)
   Genes: fadB or yfcX

17. 3 hydroxyacyl CoA dehydrogenase acetoacetyl CoA, EC 1.1.1.35
   Nicotinamide-adenine-dinucleotide + S-3-Hydroxybutanoyl-CoA => H + Nicotinamide-adenine-dinucleotide--reduced + Acetoacetyl-CoA  (cytosol)
   Genes: fadB or yfcX

18. 3 ketoacyl CoA thiolase, EC 2.3.1.9
   Coenzyme-A + Acetoacetyl-CoA => 2 Acetyl-CoA  (cytosol)
   Genes: yfcY or fadA

19. acetyl CoA carboxylase, EC 6.4.1.2
   ATP + Acetyl-CoA + Bicarbonate => ADP + Phosphate + H + Malonyl-CoA  (cytosol)
   Genes: accA and accD and accB and accC

20. Malonyl CoA ACP transacylase, EC 2.3.1.-, 2.3.1.0, 2.3.1.39
   apoprotein-acyl-carrier-protein + Malonyl-CoA <=> Malonyl-acyl-carrier-protein + Coenzyme-A  (cytosol)
   Genes: acpP and fabD

21. Acetyl CoA ACP transacylase, EC 2.3.1.-, 2.3.1.179, 2.3.1.180
   apoprotein-acyl-carrier-protein + Acetyl-CoA <=> Coenzyme-A + Acetyl-ACP  (cytosol)
   Genes: acpP and fabH

22. beta ketoacyl ACP synthase, EC 2.3.1.-, 2.3.1.179, 2.3.1.180
   H + Malonyl-acyl-carrier-protein + Acetyl-ACP => Acetoacetyl-ACP + apoprotein-acyl-carrier-protein + CO2  (cytosol)
   Genes: fabB or fabF

23. 3 ketoacyl CoA thiolase
   Coenzyme-A + 3-Oxohexanoyl-CoA => Acetyl-CoA + Butanoyl-CoA  (cytosol)
   Genes: fadA or yfcY

24. beta ketoacyl ACP synthase 2, EC 2.3.1.180
   H + Malonyl-acyl-carrier-protein + Acetyl-CoA => Acetoacetyl-ACP + CO2 + Coenzyme-A  (cytosol)
   Genes: fabH

25. 3 ketoacyl CoA thiolase
   Coenzyme-A + 3-Oxooctanoyl-CoA => Acetyl-CoA + Hexanoyl-CoA-n-C60CoA  (cytosol)
   Genes: yfcY or fadA

26. 3 ketoacyl CoA thiolase
   Coenzyme-A + 3-Oxodecanoyl-CoA => Acetyl-CoA + Octanoyl-CoA-n-C80CoA  (cytosol)
   Genes: yfcY or fadA

27. 3 ketoacyl CoA thiolase
   Coenzyme-A + 3-Oxododecanoyl-CoA => Acetyl-CoA + Decanoyl-CoA-n-C100CoA  (cytosol)
   Genes: yfcY or fadA

28. 3 ketoacyl CoA thiolase
   Coenzyme-A + 3-Oxotetradecanoyl-CoA => Acetyl-CoA + Dodecanoyl-CoA-n-C120CoA  (cytosol)
   Genes: fadA or yfcY

29. 3 ketoacyl CoA thiolase
   Coenzyme-A + 3-Oxohexadecanoyl-CoA => Acetyl-CoA + Tetradecanoyl-CoA-n-C140CoA  (cytosol)
   Genes: fadA or yfcY

30. 3 ketoacyl CoA thiolase
   Coenzyme-A + 3-Oxooctadecanoyl-CoA => Acetyl-CoA + Palmitoyl-CoA-n-C160CoA  (cytosol)
   Genes: fadA or yfcY

31. Malonyl ACP decarboxylase, EC 2.3.1, 4.1.1.87
   H + Malonyl-acyl-carrier-protein => CO2 + Acetyl-ACP  (cytosol)
   Genes: fabB

32. 3 hydroxyacyl CoA dehydrogenase 3 oxohexanoyl CoA, EC 1.1.1.211, 1.1.1.35
   Nicotinamide-adenine-dinucleotide + S-3-Hydroxyhexanoyl-CoA => H + Nicotinamide-adenine-dinucleotide--reduced + 3-Oxohexanoyl-CoA  (cytosol)
   Genes: fadB or yfcX

33. 3 hydroxyacyl CoA dehydrogenase 3 oxooctanoyl CoA, EC 1.1.1.211, 1.1.1.35
   Nicotinamide-adenine-dinucleotide + S-3-Hydroxyoctanoyl-CoA => H + Nicotinamide-adenine-dinucleotide--reduced + 3-Oxooctanoyl-CoA  (cytosol)
   Genes: yfcX or fadB

34. 3 hydroxyacyl CoA dehydrogenase 3 oxodecanoyl CoA, EC 1.1.1.211, 1.1.1.35
   Nicotinamide-adenine-dinucleotide + S-3-Hydroxydecanoyl-CoA => H + Nicotinamide-adenine-dinucleotide--reduced + 3-Oxodecanoyl-CoA  (cytosol)
   Genes: fadB or yfcX

35. 3 hydroxyacyl CoA dehydrogenase 3 oxododecanoyl CoA, EC 1.1.1.211, 1.1.1.35
   Nicotinamide-adenine-dinucleotide + S-3-Hydroxydodecanoyl-CoA => H + Nicotinamide-adenine-dinucleotide--reduced + 3-Oxododecanoyl-CoA  (cytosol)
   Genes: fadB or yfcX

36. 3 hydroxyacyl CoA dehydrogenase 3 oxotetradecanoyl CoA, EC 1.1.1.211, 1.1.1.35
   Nicotinamide-adenine-dinucleotide + S-3-Hydroxytetradecanoyl-CoA => H + Nicotinamide-adenine-dinucleotide--reduced + 3-Oxotetradecanoyl-CoA  (cytosol)
   Genes: fadB or yfcX

37. 3 hydroxyacyl CoA dehydrogenase 3 oxohexadecanoyl CoA, EC 1.1.1.211, 1.1.1.35
   Nicotinamide-adenine-dinucleotide + S-3-Hydroxyhexadecanoyl-CoA => H + Nicotinamide-adenine-dinucleotide--reduced + 3-Oxohexadecanoyl-CoA  (cytosol)
   Genes: fadB or yfcX

38. 3 hydroxyacyl CoA dehydrogenase 3 oxooctadecanoyl CoA, EC 1.1.1.35
   Nicotinamide-adenine-dinucleotide + S-3-Hydroxyoctadecanoyl-CoA => H + Nicotinamide-adenine-dinucleotide--reduced + 3-Oxooctadecanoyl-CoA  (cytosol)
   Genes: fadB or yfcX

39. hexadecenoyl coa cis trans isomerization
   Hexadecenoyl-CoA-n-C161CoA => trans-Hexadec-2-enoyl-CoA  (cytosol)
   Genes: fadB

40. Octadecenoyl coa cis trans isomerization
   Octadecenoyl-CoA-n-C181CoA => trans-Octadec-2-enoyl-CoA  (cytosol)
   Genes: fadB

41. tetradecenoyl coa cis trans isomerization
   Tetradecenoyl-CoA-n-C141CoA => trans-Tetradec-2-enoyl-CoA  (cytosol)
   Genes: fadB

Genes: accA, accD, accB, accC, yafH, acpP, fabH, fadB, yfcX, fabB, fabF, yfcY, fadA, fabD